# Metabolic pathways - Sodalis praecaptivus (part 5 of 9)
KEGG pathway sod01100
Organism: Sodalis praecaptivus (Prokaryotes > Bacteria > Enterobacteria > Sodalis)
Projected from a reference pathway through KEGG orthologs, so not all of it need apply to this organism.

Phosphatidylethanolamine (PE) biosynthesis, PA => PS => PE (module M00093, complete in this genome):
(1) Phosphatidate <=> CDP-diacylglycerol. CTP + Phosphatidate <=> Diphosphate + CDP-diacylglycerol (R01799, EC 2.7.7.41). Catalysed by phosphatidate cytidylyltransferase: cdsA (Sant_0902).
(2) CDP-diacylglycerol <=> Phosphatidylserine. CDP-diacylglycerol + L-Serine <=> CMP + Phosphatidylserine (R01800, EC 2.7.8.8). Catalysed by CDP-diacylglycerol---serine O-phosphatidyltransferase: pssA (Sant_0935).
(3) Phosphatidylserine <=> Phosphatidylethanolamine. Phosphatidylserine <=> Phosphatidylethanolamine + CO2 (R02055, EC 4.1.1.65). Catalysed by phosphatidylserine decarboxylase: psd (Sant_3541).

Arginine biosynthesis, ornithine => arginine (module M00844, complete in this genome):
(1) Carbamoyl phosphate + L-Ornithine <=> L-Citrulline. Carbamoyl phosphate + L-Ornithine <=> Orthophosphate + L-Citrulline (R01398, EC 2.1.3.3). Catalysed by ornithine carbamoyltransferase: argI (Sant_3829).
(2) L-Citrulline + L-Aspartate <=> N-(L-Arginino)succinate. ATP + L-Citrulline + L-Aspartate <=> AMP + Diphosphate + N-(L-Arginino)succinate (R01954, EC 6.3.4.5). Catalysed by argininosuccinate synthase: argG (Sant_2433).
(3) N-(L-Arginino)succinate <=> L-Arginine + Fumarate. N-(L-Arginino)succinate <=> Fumarate + L-Arginine (R01086, EC 4.3.2.1). Catalysed by argininosuccinate lyase: Sant_0672, argH (Sant_3955).

GDP-Man biosynthesis, Fru-6P => GDP-Man (module M01000, complete in this genome):
(1) D-Fructose 6-phosphate <=> D-Mannose 6-phosphate. D-Mannose 6-phosphate <=> D-Fructose 6-phosphate (R00772, EC 5.3.1.8). Catalysed by mannose-6-phosphate isomerase: manA (Sant_2006).
(2) D-Mannose 6-phosphate <=> D-Mannose 1-phosphate (R01818, EC 5.4.2.8). Catalysed by phosphomannomutase: manB (Sant_1467).
(3) D-Mannose 1-phosphate <=> GDP-mannose. GTP + D-Mannose 1-phosphate <=> Diphosphate + GDP-mannose (R00885, EC 2.7.7.13). Catalysed by mannose-1-phosphate guanylyltransferase: manC2 (Sant_1466).

Cysteine biosynthesis, serine => cysteine (module M00021, complete in this genome):
(1) L-Serine <=> O-Acetyl-L-serine. L-Serine + Acetyl-CoA <=> O-Acetyl-L-serine + CoA (R00586, EC 2.3.1.30). Catalysed by serine O-acetyltransferase: cysE (Sant_3993).
(2) O-Acetyl-L-serine + Hydrogen sulfide <=> L-Cysteine. O-Acetyl-L-serine + Hydrogen sulfide <=> L-Cysteine + Acetate (R00897, EC 2.5.1.47). Catalysed by cysteine synthase: Sant_0193, cysK (Sant_1243), Sant_2993.

C10-C20 isoprenoid biosynthesis, bacteria (module M00364, complete in this genome):
(1) Dimethylallyl diphosphate + Isopentenyl diphosphate <=> Geranyl diphosphate. Dimethylallyl diphosphate + Isopentenyl diphosphate <=> Diphosphate + Geranyl diphosphate (R01658, EC 2.5.1.1). Catalysed by farnesyl diphosphate synthase: ispA (Sant_3016).
(2) Geranyl diphosphate + Isopentenyl diphosphate <=> trans,trans-Farnesyl diphosphate. Geranyl diphosphate + Isopentenyl diphosphate <=> Diphosphate + trans,trans-Farnesyl diphosphate (R02003, EC 2.5.1.10). Catalysed by farnesyl diphosphate synthase: ispA.
(3) trans,trans-Farnesyl diphosphate + Isopentenyl diphosphate <=> Geranylgeranyl diphosphate. Reaction R02061. No gene is listed for this step.

Glutathione biosynthesis, glutamate => glutathione (module M00118, complete in this genome):
(1) L-Glutamate <=> gamma-L-Glutamyl-L-cysteine. ATP + L-Glutamate + L-Cysteine <=> ADP + Orthophosphate + gamma-L-Glutamyl-L-cysteine (R00894, EC 6.3.2.2). Catalysed by glutamate---cysteine ligase: gshA (Sant_3218).
(2) gamma-L-Glutamyl-L-cysteine <=> Glutathione. ATP + gamma-L-Glutamyl-L-cysteine + Glycine <=> ADP + Orthophosphate + Glutathione (R00497, EC 6.3.2.3). Catalysed by glutathione synthase: gshB (Sant_0755).

Phosphate acetyltransferase-acetate kinase pathway, acetyl-CoA => acetate (module M00579, complete in this genome):
(1) Acetyl-CoA <=> Acetyl phosphate. Acetyl-CoA + Orthophosphate <=> CoA + Acetyl phosphate (R00230, EC 2.3.1.8). Catalysed by phosphate acetyltransferase: pta (Sant_1333); putative phosphotransacetylase: Sant_2121.
(2) Acetyl phosphate <=> Acetate. ATP + Acetate <=> ADP + Acetyl phosphate (R00315, EC 2.7.2.1). Catalysed by acetate kinase: ackA (Sant_1334).

Glycogen degradation, glycogen => glucose-6P (module M00855, complete in this genome):
(1) Starch <=> D-Glucose 1-phosphate. Starch + Orthophosphate <=> Amylose + D-Glucose 1-phosphate (R02111, EC 2.4.1.1). Catalysed by glycogen phosphorylase: glgP (Sant_0354), malP (Sant_0359); 4-alpha-glucanotransferase: malQ (Sant_0360); glycogen debranching enzyme: glgX1 (Sant_0351).
(2) D-Glucose 1-phosphate <=> D-Glucose 6-phosphate (R08639, EC 5.4.2.2). Catalysed by phosphoglucomutase: pgm.

Proline degradation, proline => glutamate (module M00970, complete in this genome):
(1) L-Proline <=> (S)-1-Pyrroline-5-carboxylate. L-Proline + Quinone <=> (S)-1-Pyrroline-5-carboxylate + Hydroquinone (R01253, EC 1.5.5.2). Catalysed by RHH-type transcriptional regulator, proline utilization regulon repressor / proline dehydrogenase / delta 1-pyrroline-5-carboxylate dehydrogenase: putA (Sant_1659).
(2) (S)-1-Pyrroline-5-carboxylate <=> L-Glutamate 5-semialdehyde. L-Glutamate 5-semialdehyde <=> (S)-1-Pyrroline-5-carboxylate + H2O (R03314). Non-enzymatic.
(3) L-Glutamate 5-semialdehyde <=> L-Glutamate. L-Glutamate 5-semialdehyde + NADP+ + H2O <=> L-Glutamate + NADPH + H+ (R13148, EC 1.2.1.88). Catalysed by RHH-type transcriptional regulator, proline utilization regulon repressor / proline dehydrogenase / delta 1-pyrroline-5-carboxylate dehydrogenase: putA.

GDP-L-Fuc biosynthesis, GDP-Man => GDP-L-Fuc (module M01016, complete in this genome):
(1) GDP-mannose <=> GDP-4-dehydro-6-deoxy-D-mannose. GDP-mannose <=> GDP-4-dehydro-6-deoxy-D-mannose + H2O (R00888, EC 4.2.1.47). Catalysed by GDPmannose 4,6-dehydratase: Sant_3521.
(2) GDP-4-dehydro-6-deoxy-D-mannose <=> GDP-L-fucose. GDP-L-fucose + NADP+ <=> GDP-4-dehydro-6-deoxy-D-mannose + NADPH + H+ (R05692, EC 1.1.1.271). Catalysed by GDP-L-fucose synthase: Sant_3524.

UDP-ManNAcA biosynthesis, UDP-GlcNAc => UDP-ManNAcA (module M01014, complete in this genome):
(1) UDP-N-acetyl-alpha-D-glucosamine <=> UDP-N-acetyl-D-mannosamine (R00420, EC 5.1.3.14). Catalysed by UDP-N-acetylglucosamine 2-epimerase (non-hydrolysing): rffE (Sant_0291).
(2) UDP-N-acetyl-D-mannosamine <=> UDP-N-acetyl-D-mannosaminouronate. UDP-N-acetyl-D-mannosamine + 2 NAD+ + H2O <=> UDP-N-acetyl-D-mannosaminouronate + 2 NADH + 2 H+ (R03317, EC 1.1.1.336). Catalysed by UDP-N-acetyl-D-mannosaminuronic acid dehydrogenase: rffD (Sant_0292).

Reductive pentose phosphate cycle (Calvin cycle) (module M00165, partly present):
(1) CO2 + D-Ribulose 1,5-bisphosphate <=> 3-Phospho-D-glycerate. Reaction R00024. No gene is listed for this step.
(2) 3-Phospho-D-glycerate <=> 3-Phospho-D-glyceroyl phosphate. Reaction R01512 (pgk), as in step 7 of module M00001.
(3) 3-Phospho-D-glyceroyl phosphate <=> D-Glyceraldehyde 3-phosphate. Reaction R01061 (gapA), as in step 6 of module M00001.
(4) D-Glyceraldehyde 3-phosphate <=> Glycerone phosphate. Reaction R01015 (tpiA), as in step 5 of module M00001.
(5) D-Glyceraldehyde 3-phosphate + Glycerone phosphate <=> D-Fructose 1,6-bisphosphate. Reaction R01068 (Sant_0053, Sant_0319, Sant_0320, fbaA, Sant_2354, Sant_0681), as in step 4 of module M00001.
(6) D-Fructose 1,6-bisphosphate <=> D-Fructose 6-phosphate. Reaction R00762 (glpX, fbp), as in step 8 of module M00003.
(7) D-Fructose 6-phosphate + D-Glyceraldehyde 3-phosphate <=> D-Erythrose 4-phosphate + D-Xylulose 5-phosphate. Reaction R01067 (Sant_0709, tktA, Sant_P0106, Sant_P0107), as in step 8 of module M00004.
(8) D-Erythrose 4-phosphate + Glycerone phosphate <=> Sedoheptulose 1,7-bisphosphate. Sedoheptulose 1,7-bisphosphate <=> Glycerone phosphate + D-Erythrose 4-phosphate (R01829, EC 4.1.2.13). Catalysed by fructose-bisphosphate aldolase, class II: Sant_0053, Sant_0319, Sant_0320, fbaA, Sant_2354; fructose-bisphosphate aldolase, class I: Sant_0681.
(9) From the product of step 7: D-Erythrose 4-phosphate + D-Fructose 6-phosphate <=> Sedoheptulose 7-phosphate + D-Glyceraldehyde 3-phosphate. Reaction R08575 (talA, talB), as in step 7 of module M00004.
(10) From the product of step 8: Sedoheptulose 1,7-bisphosphate <=> Sedoheptulose 7-phosphate. Reaction R01845. No gene is listed for this step.
(11) Sedoheptulose 7-phosphate + D-Glyceraldehyde 3-phosphate <=> D-Ribose 5-phosphate + D-Xylulose 5-phosphate. Reaction R01641 (Sant_0709, tktA, Sant_P0106, Sant_P0107), as in step 6 of module M00004.
(12) D-Ribose 5-phosphate <=> D-Ribulose 5-phosphate. Reaction R01056 (rpiA), as in step 5 of module M00004.
(13) From the product of step 11: D-Xylulose 5-phosphate <=> D-Ribulose 5-phosphate. Reaction R01529 (rpe, Sant_3805), as in step 4 of module M00004.
(14) D-Ribulose 5-phosphate <=> D-Ribulose 1,5-bisphosphate. ATP + D-Ribulose 5-phosphate <=> ADP + D-Ribulose 1,5-bisphosphate (R01523, EC 2.7.1.19). Catalysed by phosphoribulokinase: prkB (Sant_0402).

Reductive citrate cycle (Arnon-Buchanan cycle) (module M00173, partly present):
(1) Acetyl-CoA <=> Pyruvate. Reaction R01196 (Sant_1910), as in the alternative to steps 1-3 of module M00307. Alternatively: Reaction R10866 (Sant_1910), as in the alternative to steps 1-3 of module M00307.
(2) Pyruvate <=> Phosphoenolpyruvate. ATP + Pyruvate + H2O <=> AMP + Phosphoenolpyruvate + Orthophosphate (R00199, EC 2.7.9.2). Catalysed by pyruvate, water dikinase: ppsA (Sant_2063).
(3) Phosphoenolpyruvate <=> Oxaloacetate. Orthophosphate + Oxaloacetate <=> H2O + Phosphoenolpyruvate + CO2 (R00345, EC 4.1.1.31). Catalysed by phosphoenolpyruvate carboxylase: ppc (Sant_3959).
(4) Oxaloacetate <=> (S)-Malate. Reaction R00342 (mdh), as in step 10 of module M00009.
(5) (S)-Malate <=> Fumarate. Reaction R01082 (fumC), as in step 9 of module M00009.
(6) Fumarate <=> Succinate. Reaction R02164 (sdhA, sdhB, sdhC, sdhD, frdA, frdB, frdC, frdD), as in step 8 of module M00009.
(7) Succinate <=> Succinyl-CoA. Reaction R00405 (sucD, sucC), as in step 7 of module M00009.
(8) Succinyl-CoA <=> 2-Oxoglutarate. Reaction R01197. No gene is listed for this step.
(9) 2-Oxoglutarate <=> Isocitrate. Reaction R00267 (icd), as in step 3 of module M00009.
(10) Isocitrate <=> cis-Aconitate. Reaction R01900 (acnA, acnB), as in step 2 of module M00009.
(11) cis-Aconitate <=> Citrate. Reaction R01325 (acnA, acnB), as in step 2 of module M00009.
(12) Citrate <=> (3S)-Citryl-CoA. Reaction R01322. No gene is listed for this step.
(13) (3S)-Citryl-CoA <=> Oxaloacetate + Acetyl-CoA. Reaction R00354. No gene is listed for this step.

Pyridoxal phosphate biosynthesis, erythrose-4P => pyridoxal-P (module M00124, partly present):
(1) D-Erythrose 4-phosphate <=> 4-Phospho-D-erythronate. Reaction R01825. No gene is listed for this step.
(2) 4-Phospho-D-erythronate <=> 2-Oxo-3-hydroxy-4-phosphobutanoate. 4-Phospho-D-erythronate + NAD+ <=> 2-Oxo-3-hydroxy-4-phosphobutanoate + NADH + H+ (R04210, EC 1.1.1.290). Catalysed by erythronate-4-phosphate dehydrogenase: pdxB (Sant_1314).
(3) 2-Oxo-3-hydroxy-4-phosphobutanoate <=> O-Phospho-4-hydroxy-L-threonine. O-Phospho-4-hydroxy-L-threonine + 2-Oxoglutarate <=> 2-Oxo-3-hydroxy-4-phosphobutanoate + L-Glutamate (R05085, EC 2.6.1.52). Catalysed by phosphoserine aminotransferase: serC.
(4) O-Phospho-4-hydroxy-L-threonine <=> 2-Amino-3-oxo-4-phosphonooxybutyrate. O-Phospho-4-hydroxy-L-threonine + NAD+ <=> 2-Amino-3-oxo-4-phosphonooxybutyrate + NADH + H+ (R05681, EC 1.1.1.262). Catalysed by 4-hydroxythreonine-4-phosphate dehydrogenase: pdxA (Sant_3384).
(5) 2-Amino-3-oxo-4-phosphonooxybutyrate <=> 3-Amino-2-oxopropyl phosphate. 2-Amino-3-oxo-4-phosphonooxybutyrate <=> 3-Amino-2-oxopropyl phosphate + CO2 (R07406, EC 1.1.1.262). Catalysed by 4-hydroxythreonine-4-phosphate dehydrogenase: pdxA.
(6) 3-Amino-2-oxopropyl phosphate <=> Pyridoxine phosphate. 3-Amino-2-oxopropyl phosphate + 1-Deoxy-D-xylulose 5-phosphate <=> Pyridoxine phosphate + Orthophosphate + 2 H2O (R05838, EC 2.6.99.2). Catalysed by pyridoxine 5-phosphate synthase: pdxJ (Sant_1101).
(7) Pyridoxine phosphate <=> Pyridoxal phosphate. Pyridoxine phosphate + Oxygen <=> Hydrogen peroxide + Pyridoxal phosphate (R00278, EC 1.4.3.5). Catalysed by pyridoxamine 5'-phosphate oxidase: pdxH (Sant_2034).

Lysine degradation, bacteria, L-lysine => succinate (module M00956, partly present):
(1) L-Lysine <=> Cadaverine. L-Lysine <=> Cadaverine + CO2 (R00462, EC 4.1.1.18). Catalysed by lysine decarboxylase: ldcC (Sant_0913).
(2) Cadaverine <=> 5-Aminopentanal. Cadaverine + 2-Oxoglutarate <=> 5-Aminopentanal + L-Glutamate (R12214, EC 2.6.1.82). Catalysed by putrescine aminotransferase: Sant_1573.
(3) 5-Aminopentanal <=> 5-Aminopentanoate. 5-Aminopentanal + NAD+ + H2O <=> 5-Aminopentanoate + NADH + H+ (R12215, EC 1.2.1.19). Catalysed by aminobutyraldehyde dehydrogenase: Sant_1574.
(4) 5-Aminopentanoate <=> 5-Oxopentanoate. Reaction R02274. No gene is listed for this step.
(5) 5-Oxopentanoate <=> Glutarate. 5-Oxopentanoate + NAD+ + H2O <=> Glutarate + NADH + H+ (R02401, EC 1.2.1.20). Catalysed by succinate-semialdehyde dehydrogenase / glutarate-semialdehyde dehydrogenase: gabD (Sant_0512), Sant_2159.
(6) Glutarate + 2-Oxoglutarate <=> (S)-2-Hydroxyglutarate + Succinate. Reaction R12216. No gene is listed for this step.
(7) (S)-2-Hydroxyglutarate <=> 2-Oxoglutarate. Reaction R12217. No gene is listed for this step.

GABA (gamma-Aminobutyrate) shunt (module M00027, partly present):
(1) L-Glutamate <=> 4-Aminobutanoate. Reaction R00261. No gene is listed for this step.
(2) 4-Aminobutanoate <=> Succinate semialdehyde. 4-Aminobutanoate + 2-Oxoglutarate <=> Succinate semialdehyde + L-Glutamate (R01648, EC 2.6.1.19). Catalysed by 4-aminobutyrate aminotransferase: Sant_2160.
(3) Succinate semialdehyde <=> Succinate. Succinate semialdehyde + NAD+ + H2O <=> Succinate + NADH + H+ (R00713, EC 1.2.1.16). Catalysed by succinate-semialdehyde dehydrogenase / glutarate-semialdehyde dehydrogenase: gabD, Sant_2159. Alternatively: Succinate semialdehyde + NADP+ + H2O <=> Succinate + NADPH + H+ (R00714, EC 1.2.1.16, 1.2.1.79). Catalysed by succinate-semialdehyde dehydrogenase / glutarate-semialdehyde dehydrogenase: gabD, Sant_2159.

C1-unit interconversion, prokaryotes (module M00140, partly present):
(1) Tetrahydrofolate <=> 5,10-Methylenetetrahydrofolate. 5,10-Methylenetetrahydrofolate + Glycine + H2O <=> Tetrahydrofolate + L-Serine (R00945, EC 2.1.2.1). Catalysed by glycine hydroxymethyltransferase: glyA (Sant_1118).
(2) 5,10-Methylenetetrahydrofolate <=> 5,10-Methenyltetrahydrofolate. 5,10-Methylenetetrahydrofolate + NADP+ <=> 5,10-Methenyltetrahydrofolate + NADPH (R01220, EC 1.5.1.5). Catalysed by methylenetetrahydrofolate dehydrogenase (NADP+) / methenyltetrahydrofolate cyclohydrolase: folD (Sant_2948).
(3) 5,10-Methenyltetrahydrofolate <=> 10-Formyltetrahydrofolate. 5,10-Methenyltetrahydrofolate + H2O <=> 10-Formyltetrahydrofolate + H+ (R01655, EC 3.5.4.9). Catalysed by methylenetetrahydrofolate dehydrogenase (NADP+) / methenyltetrahydrofolate cyclohydrolase: folD.
(4) 10-Formyltetrahydrofolate <=> Tetrahydrofolate. Reaction R00943. No gene is listed for this step.

Isoleucine biosynthesis, pyruvate => 2-oxobutanoate (module M00535, partly present):
(1) Pyruvate <=> (R)-2-Methylmalate. Reaction R07399. No gene is listed for this step.
(2) (R)-2-Methylmalate <=> 2-Methylmaleate. (R)-2-Methylmalate <=> 2-Methylmaleate + H2O (R03896, EC 4.2.1.35). Catalysed by 3-isopropylmalate/(R)-2-methylmalate dehydratase large subunit: leuC; 3-isopropylmalate/(R)-2-methylmalate dehydratase small subunit: leuD.
(3) 2-Methylmaleate <=> D-erythro-3-Methylmalate. 2-Methylmaleate + H2O <=> D-erythro-3-Methylmalate (R03898, EC 4.2.1.35). Catalysed by 3-isopropylmalate/(R)-2-methylmalate dehydratase large subunit: leuC; 3-isopropylmalate/(R)-2-methylmalate dehydratase small subunit: leuD.
(4) D-erythro-3-Methylmalate <=> 2-Oxobutanoate. 2-Oxobutanoate + CO2 + NADH + H+ <=> D-erythro-3-Methylmalate + NAD+ (R00994, EC 1.1.1.85). Catalysed by 3-isopropylmalate dehydrogenase: leuB.

Cysteine biosynthesis, methionine => cysteine (module M00609, partly present):
(1) L-Methionine <=> S-Adenosyl-L-methionine. Reaction R00177 (metK, Sant_2136), as in step 1 of module M00034.
(2) S-Adenosyl-L-methionine <=> S-Adenosyl-L-homocysteine. Reaction R10404. No gene is listed for this step.
(3) S-Adenosyl-L-homocysteine <=> S-Ribosyl-L-homocysteine. S-Adenosyl-L-homocysteine + H2O <=> S-Ribosyl-L-homocysteine + Adenine (R00194, EC 3.2.2.9). Catalysed by adenosylhomocysteine nucleosidase: mtn.
(4) S-Ribosyl-L-homocysteine <=> L-Homocysteine. S-Ribosyl-L-homocysteine <=> (S)-4,5-Dihydroxypentane-2,3-dione + L-Homocysteine (R01291, EC 4.4.1.21). Catalysed by S-ribosylhomocysteine lyase: luxS (Sant_3217).
(5) L-Homocysteine <=> L-Cystathionine. Reaction R10305. No gene is listed for this step.
(6) L-Cystathionine <=> L-Cysteine. Reaction R01001. No gene is listed for this step.

Betaine degradation, bacteria, betaine => pyruvate (module M00975, partly present):
(1) Betaine <=> N,N-Dimethylglycine. Reaction R13016. No gene is listed for this step.
(2) N,N-Dimethylglycine <=> Sarcosine. Reaction R01564 or R01565 or R13028. No gene is listed for this step.
(3) Sarcosine <=> Glycine. Sarcosine + H2O + Oxygen <=> Glycine + Formaldehyde + Hydrogen peroxide (R00610, EC 1.5.3.1). Catalysed by sarcosine oxidase: Sant_2216.
(4) Glycine <=> L-Serine. Reaction R00945 (glyA), as in step 1 of module M00140.
(5) L-Serine <=> Pyruvate. L-Serine <=> Pyruvate + Ammonia (R00220, EC 4.3.1.17, 4.3.1.19). Catalysed by L-serine dehydratase: sdaA (Sant_1786); threonine dehydratase: ilvA (Sant_0281), Sant_3834.

Hydroxyproline degradation, trans-4-hydroxy-L-proline => 2-oxoglutarate (module M00948, partly present):
(1) Hydroxyproline <=> cis-4-Hydroxy-D-proline. Reaction R03296. No gene is listed for this step.
(2) cis-4-Hydroxy-D-proline <=> 1-Pyrroline-4-hydroxy-2-carboxylate. Reaction R11428. No gene is listed for this step.
(3) 1-Pyrroline-4-hydroxy-2-carboxylate <=> 2,5-Dioxopentanoate. 1-Pyrroline-4-hydroxy-2-carboxylate + H2O <=> 2,5-Dioxopentanoate + Ammonia (R02280, EC 3.5.4.22). Catalysed by 1-pyrroline-4-hydroxy-2-carboxylate deaminase: Sant_3091.
(4) 2,5-Dioxopentanoate <=> 2-Oxoglutarate. 2,5-Dioxopentanoate + NADP+ + H2O <=> 2-Oxoglutarate + NADPH + H+ (R00264, EC 1.2.1.26, 1.2.1.3). Catalysed by aldehyde dehydrogenase (NAD+): Sant_0684, Sant_P0356; 2,5-dioxopentanoate dehydrogenase: aldH (Sant_2373).

GDP-DDmanHep biosynthesis, sedoheptulose-7P => GDP-DDmanHep (module M01028, partly present):
(1) Sedoheptulose 7-phosphate <=> D-glycero-alpha-D-manno-Heptose 7-phosphate (R09769, EC 5.3.1.28). Catalysed by D-sedoheptulose 7-phosphate isomerase: gmhA.
(2) D-glycero-alpha-D-manno-Heptose 7-phosphate <=> D-glycero-alpha-D-manno-Heptose 1,7-bisphosphate. Reaction R09770. No gene is listed for this step.
(3) D-glycero-alpha-D-manno-Heptose 1,7-bisphosphate <=> D-glycero-alpha-D-manno-Heptose 1-phosphate. D-glycero-alpha-D-manno-Heptose 1,7-bisphosphate + H2O <=> D-glycero-alpha-D-manno-Heptose 1-phosphate + Orthophosphate (R09771, EC 3.1.3.83). Catalysed by D-glycero-D-manno-heptose 1,7-bisphosphate phosphatase: gmhB.
(4) D-glycero-alpha-D-manno-Heptose 1-phosphate <=> GDP-D-glycero-alpha-D-manno-heptose. Reaction R09772. No gene is listed for this step.

Further reactions:
- Crotonoyl-CoA <=> (S)-3-Hydroxybutanoyl-CoA. (S)-3-Hydroxybutanoyl-CoA <=> Crotonoyl-CoA + H2O (R03026, EC 4.2.1.150). Catalysed by short-chain-enoyl-CoA hydratase: Sant_3290, caiD (Sant_3292).
- 3-Oxopropanoate <=> 3-Hydroxypropanoate. 3-Hydroxypropanoate + NADP+ <=> 3-Oxopropanoate + NADPH + H+ (R09289, EC 1.1.1.-). Catalysed by 3-hydroxy acid dehydrogenase / malonic semialdehyde reductase: Sant_1995.
- Propenoyl-CoA <=> Propanoyl-CoA. Propanoyl-CoA + NADP+ <=> Propenoyl-CoA + NADPH + H+ (R00919, EC 1.3.1.-). Catalysed by acrylyl-CoA reductase (NADPH): Sant_2327.
- (3S)-Citramalyl-CoA <=> Acetyl-CoA + Pyruvate (R00237, EC 4.1.3.25). Catalysed by (S)-citramalyl-CoA lyase: Sant_0823.
- Acetaldehyde <=> Acetyl-CoA. Acetaldehyde + CoA + NAD+ <=> Acetyl-CoA + NADH + H+ (R00228, EC 1.2.1.10). Catalysed by acetaldehyde dehydrogenase / alcohol dehydrogenase: adhE (Sant_1834).
- Propanal <=> Propanoyl-CoA. Propanal + NAD+ + CoA <=> Propanoyl-CoA + NADH + H+ (R09097, EC 1.2.1.87). Catalysed by propionaldehyde dehydrogenase: eutE (Sant_2129).
- 2-Oxoglutarate <=> L-Glutamate. L-Glutamate + NADP+ + H2O <=> 2-Oxoglutarate + Ammonia + NADPH + H+ (R00248, EC 1.4.1.13, 1.4.1.3). Catalysed by glutamate dehydrogenase (NAD(P)+): gdhA (Sant_3763); glutamate synthase (NADPH) large chain: gltB (Sant_3679); glutamate synthase (NADPH) small chain: gltD (Sant_3680).
- trans-Anhydromevalonate 5-phosphate <=> Isopentenyl phosphate. trans-Anhydromevalonate 5-phosphate <=> Isopentenyl phosphate + CO2 (R12895, EC 4.1.1.126). Catalysed by flavin prenyltransferase: ubiX1, ubiX2.
- L-Lysine <=> D-Lysine (R00460, EC 5.1.1.10). Catalysed by amino-acid racemase: Sant_1269.
- Delta1-Piperideine-2-carboxylate <=> L-Pipecolate. L-Pipecolate + NADP+ <=> Delta1-Piperideine-2-carboxylate + NADPH + H+ (R02203, EC 1.5.1.1). Catalysed by 1-piperideine-2-carboxylate/1-pyrroline-2-carboxylate reductase [NAD(P)H]: Sant_2254.
- Hydroxypyruvate <=> D-Glycerate. D-Glycerate + NAD+ <=> Hydroxypyruvate + NADH + H+ (R01388, EC 1.1.1.81). Catalysed by glyoxylate/hydroxypyruvate/2-ketogluconate reductase: Sant_0094; glyoxylate/hydroxypyruvate reductase: Sant_2202.
- D-Glycerate <=> 2-Phospho-D-glycerate. D-Glycerate + ATP <=> 2-Phospho-D-glycerate + ADP (R08572, EC 2.7.1.165). Catalysed by glycerate 2-kinase: Sant_1955, garK (Sant_3267).
- 2-Phosphoglycolate <=> Glycolate. 2-Phosphoglycolate + H2O <=> Glycolate + Orthophosphate (R01334, EC 3.1.3.18). Catalysed by phosphoglycolate phosphatase: gph (Sant_0388).
- Hydroxypyruvate <=> D-Glycerate. D-Glycerate + NADP+ <=> Hydroxypyruvate + NADPH + H+ (R01392, EC 1.1.1.79, 1.1.1.81). Catalysed by glyoxylate/hydroxypyruvate/2-ketogluconate reductase: Sant_0094; glyoxylate/hydroxypyruvate reductase: Sant_2202.
- Uridine <=> alpha-D-Ribose 1-phosphate. Uridine + Orthophosphate <=> Uracil + alpha-D-Ribose 1-phosphate (R01876, EC 2.4.2.2, 2.4.2.3). Catalysed by uridine phosphorylase: udp (Sant_0246); purine/pyrimidine-nucleoside phosphorylase: Sant_3047.
- D-Ribulose 1-phosphate <=> Glycerone phosphate. D-Ribulose 1-phosphate <=> Glycerone phosphate + Glycolaldehyde (R12696, EC 4.1.2.17). Catalysed by L-fuculose-phosphate aldolase: fucA (Sant_3735).
- Xylitol <=> D-Xylulose. Xylitol + NAD+ <=> D-Xylulose + NADH + H+ (R01896, EC 1.1.1.9). Catalysed by D-xylulose reductase: Sant_3108.
- D-Xylulose <=> D-Xylulose 5-phosphate. ATP + D-Xylulose <=> ADP + D-Xylulose 5-phosphate (R01639, EC 2.7.1.17). Catalysed by xylulokinase: Sant_1620, Sant_3107, xylB (Sant_3756).
- Cob(II)yrinate a,c diamide <=> Adenosyl cobyrinate a,c diamide. 2 ATP + 2 Cob(II)yrinate a,c diamide + [Reduced NADPH---hemoprotein reductase] <=> 2 Triphosphate + 2 Adenosyl cobyrinate a,c diamide + [Oxidized NADPH---hemoprotein reductase] (R12184, EC 2.5.1.17). Catalysed by cob(I)alamin adenosyltransferase: btuR (Sant_1862).
- trans-2,3-Dihydroxycinnamate <=> 2-Hydroxy-6-ketononatrienedioate. trans-2,3-Dihydroxycinnamate + Oxygen <=> 2-Hydroxy-6-ketononatrienedioate (R06788, EC 1.13.11.16). Catalysed by 2,3-dihydroxyphenylpropionate 1,2-dioxygenase: Sant_0204.
- (3S)-3-Hydroxyadipyl-CoA <=> 3-Oxoadipyl-CoA. (3S)-3-Hydroxyadipyl-CoA + NAD+ <=> 3-Oxoadipyl-CoA + NADH + H+ (R06941, EC 1.1.1.157). Catalysed by 3-hydroxybutyryl-CoA dehydrogenase: Sant_P0124.
- 3,4-Dihydroxy-L-phenylalanine <=> 4,5-seco-Dopa. 3,4-Dihydroxy-L-phenylalanine + Oxygen <=> 4,5-seco-Dopa (R08836, EC 1.13.11.-). Catalysed by 4,5-DOPA dioxygenase extradiol: Sant_3612.
- Coproporphyrin III <=> Fe-coproporphyrin III. Fe-coproporphyrin III + 2 H+ <=> Coproporphyrin III + Fe2+ (R11329, EC 4.99.1.9). Catalysed by protoporphyrin/coproporphyrin ferrochelatase: hemH.
- (Z)-But-2-ene-1,2,3-tricarboxylate <=> (2S,3R)-3-Hydroxybutane-1,2,3-tricarboxylate. (2S,3R)-3-Hydroxybutane-1,2,3-tricarboxylate <=> (Z)-But-2-ene-1,2,3-tricarboxylate + H2O (R04425, EC 4.2.1.99). Catalysed by aconitate hydratase 2 / 2-methylisocitrate dehydratase: acnB; aconitate hydratase A / 2-methylisocitrate dehydratase: acnA.
- L-Leucine <=> 4-Methyl-2-oxopentanoate. L-Leucine + 2-Oxoglutarate <=> 4-Methyl-2-oxopentanoate + L-Glutamate (R01090, EC 2.6.1.42). Catalysed by branched-chain amino acid aminotransferase: ilvE.
- Oxaloacetate <=> L-Aspartate. L-Aspartate + 2-Oxoglutarate <=> Oxaloacetate + L-Glutamate (R00355, EC 2.6.1.1). Catalysed by aspartate aminotransferase: Sant_1553, aatA, Sant_3093; aspartate aminotransferase: aspC.
- Pyruvate <=> L-Alanine. L-Alanine + 2-Oxoglutarate <=> Pyruvate + L-Glutamate (R00258, EC 2.6.1.2). Catalysed by alanine-synthesizing transaminase: alaA (Sant_1340).
- N-Acetyl-L-citrulline <=> L-Citrulline. N-Acetyl-L-citrulline + H2O <=> Acetate + L-Citrulline (R09107, EC 3.5.1.16). Catalysed by acetylornithine deacetylase: Sant_2207, argE, Sant_P0244.
- Anthraniloyl-CoA <=> 2-Methylquinolin-4-ol. Anthraniloyl-CoA + 2 Malonyl-CoA <=> 2-Methylquinolin-4-ol + 3 CO2 + 3 CoA (R12049, EC 2.3.1.-). Catalysed by acyl carrier protein: acpP (Sant_2477), acpM (Sant_3180).
- Indoleglycerol phosphate <=> Indole. Indoleglycerol phosphate <=> Indole + D-Glyceraldehyde 3-phosphate (R02340, EC 4.2.1.20). Catalysed by tryptophan synthase alpha chain: trpA; tryptophan synthase beta chain: trpB.
- Acetate <=> Acetyl-CoA. ATP + Acetate + CoA <=> AMP + Diphosphate + Acetyl-CoA (R00235, EC 6.2.1.1). Catalysed by acetyl-CoA synthetase: acs (Sant_3845).
- 5,10-Methylenetetrahydrofolate <=> 5-Methyltetrahydrofolate. 5-Methyltetrahydrofolate + NAD+ <=> 5,10-Methylenetetrahydrofolate + NADH + H+ (R07168, EC 1.5.1.54). Catalysed by methylenetetrahydrofolate reductase (NADH): metF (Sant_3960).
- Phosphoenolpyruvate <=> 3-Phosphonopyruvate (R00661, EC 5.4.2.9). Catalysed by phosphoenolpyruvate phosphomutase: pepM (Sant_3984).
- Thiamin monophosphate <=> Thiamine. Thiamin monophosphate + H2O <=> Thiamine + Orthophosphate (R02135, EC 3.1.3.1, 3.1.3.100). Catalysed by alkaline phosphatase: phoA; ribosome biogenesis GTPase / thiamine phosphate phosphatase: engC (Sant_3540).
- 2-trans,6-trans-Farnesal <=> Farnesoic acid. 2-trans,6-trans-Farnesal + NAD+ + H2O <=> Farnesoic acid + NADH + H+ (R08146, EC 1.2.1.3). Catalysed by aldehyde dehydrogenase (NAD+): Sant_0684, Sant_P0356.
- 3-Ureidopropionate <=> beta-Alanine. 3-Ureidopropionate + H2O <=> beta-Alanine + CO2 + Ammonia (R00905, EC 3.5.1.6). Catalysed by beta-ureidopropionase / N-carbamoyl-L-amino-acid hydrolase: Sant_1760, Sant_P0040, Sant_P0347.
- (R)-3-Ureidoisobutyrate <=> (R)-3-Amino-2-methylpropanoate. (R)-3-Ureidoisobutyrate + H2O <=> (R)-3-Amino-2-methylpropanoate + CO2 + Ammonia (R04666, EC 3.5.1.6). Catalysed by beta-ureidopropionase / N-carbamoyl-L-amino-acid hydrolase: Sant_1760, Sant_P0040, Sant_P0347.
- (S)-Allantoin <=> Allantoate. (S)-Allantoin + H2O <=> Allantoate (R02425, EC 3.5.2.5). Catalysed by allantoinase: Sant_3155.
- Maleic acid <=> Fumarate (R01087, EC 5.2.1.1). Catalysed by maleate isomerase: Sant_2212.
- L-Threonine <=> 2-Oxobutanoate. L-Threonine <=> 2-Oxobutanoate + Ammonia (R00996, EC 4.3.1.19). Catalysed by threonine dehydratase: ilvA, Sant_3834.
- 7,8-Dihydroneopterin 3'-triphosphate <=> 6-Pyruvoyltetrahydropterin. 7,8-Dihydroneopterin 3'-triphosphate <=> 6-Pyruvoyltetrahydropterin + Triphosphate (R04286, EC 4.2.3.12). Catalysed by 6-pyruvoyltetrahydropterin/6-carboxytetrahydropterin synthase: queD.
- Ammonia <=> L-Glutamine. ATP + L-Glutamate + Ammonia <=> ADP + Orthophosphate + L-Glutamine (R00253, EC 6.3.1.2). Catalysed by glutamine synthetase: Sant_0962, glnA (Sant_4075).
- (2R)-3-Sulfolactate <=> 3-Sulfopyruvate. (2R)-3-Sulfolactate + NAD+ <=> 3-Sulfopyruvate + NADH + H+ (R07136, EC 1.1.1.37). Catalysed by malate dehydrogenase: mdh.
- O-Phospho-L-homoserine <=> L-Threonine. O-Phospho-L-homoserine + H2O <=> L-Threonine + Orthophosphate (R01466, EC 4.2.3.1). Catalysed by threonine synthase: thrC (Sant_3408).
- Reduced FMN <=> FMN. Reduced FMN + NAD+ <=> FMN + NADH + H+ (R05705, EC 1.5.1.41). Catalysed by NAD(P)H-flavin reductase: fre (Sant_0257).
- Ascorbate <=> L-Ascorbate 6-phosphate. Protein N(pi)-phospho-L-histidine + Ascorbate <=> Protein histidine + L-Ascorbate 6-phosphate (R07671, EC 2.7.1.194). Catalysed by ascorbate PTS system EIIA or EIIAB component: Sant_0708, Sant_2193, Sant_P0166; ascorbate PTS system EIIB component: Sant_0707, Sant_P0163; ascorbate PTS system EIIC component: sgaT (Sant_0706), Sant_2192, Sant_P0164.
- L-Ribulose 5-phosphate <=> D-Xylulose 5-phosphate (R05850, EC 5.1.3.4). Catalysed by L-ribulose-5-phosphate 4-epimerase: araD (Sant_1878).
- Acetoacetate <=> Acetone. Acetoacetate <=> Acetone + CO2 (R01366, EC 4.1.1.4). Catalysed by acetoacetate decarboxylase: Sant_2149.
- 3-Aminopropanal <=> beta-Alanine. 3-Aminopropanal + NAD+ + H2O <=> beta-Alanine + NADH + H+ (R00904, EC 1.2.1.3). Catalysed by aldehyde dehydrogenase (NAD+): Sant_0684, Sant_P0356.
